Path2Models BMID000000140338: Valine, leucine and isoleucine biosynthesis
Organism: Flexistipes sinusarabici (strain DSM 4947 / MAS 10)
24 reactions and 11 genes.
The model assigns no subsystems; reactions are grouped by the KEGG pathway of their KEGG reaction, so a group may be only a fragment of its pathway. Arrows are two-way because the pipeline did not curate directions.

reaction | equation | compartment | EC | gene rule | PMID
R03898 | H2O + citraconate(2-) <-> D-erythro-3-methylmalate(2-) | intracellular | 4.2.1.35 | Flexsi_2330 or Flexsi_2331 | -
(2R,3S)-3-methylmalate:NAD+ oxidoreductase | NADH(2-) + CO(2) + 2-oxobutanoate <-> D-erythro-3-methylmalate(2-) + NAD(+) | intracellular | 1.1.1.85, 1.1.1.n5 | Flexsi_0750 | -
3-Isopropylmalate:NAD+ oxidoreductase | H(+) + NADH(2-) + (2S)-2-isopropyl-3-oxosuccinate(2-) <-> NAD(+) + (2R,3S)-3-isopropylmalate(2-) | intracellular | 1.1.1.85 | Flexsi_0750 | -
3-Isopropylmalate hydro-lyase | (2R,3S)-3-isopropylmalate(2-) <-> 2-isopropylmaleate(2-) + H2O | intracellular | 4.2.1.33 | Flexsi_2330 or Flexsi_2331 | -
2-Isopropylmalate hydro-lyase | (2S)-2-isopropylmalate(2-) <-> 2-isopropylmaleate(2-) + H2O | intracellular | 4.2.1.33 | Flexsi_2330 or Flexsi_2331 | -
L-leucine:NAD+ oxidoreductase (deaminating) | H(+) + NADH(2-) + NH4(+) + 4-methyl-2-oxopentanoate <-> L-leucine zwitterion + H2O + NAD(+) | intracellular | 1.4.1.9 | Flexsi_0231 | -
L-Leucine:2-oxoglutarate aminotransferase | 4-methyl-2-oxopentanoate + L-glutamate <-> L-leucine zwitterion + 2-oxoglutarate | intracellular | 2.6.1.42, 2.6.1.6, 2.6.1.67 | Flexsi_0231 | -
L-Valine:2-oxoglutarate aminotransferase | 3-methyl-2-oxobutanoate + L-glutamate <-> L-valine zwitterion + 2-oxoglutarate | intracellular | 2.6.1.42, 2.6.1.6 | Flexsi_0231 | -
L-Isoleucine:2-oxoglutarate aminotransferase | 2-oxoglutarate + L-isoleucine zwitterion <-> (S)-3-methyl-2-oxovalerate + L-glutamate | intracellular | 2.6.1.42, 2.6.1.67 | Flexsi_0231 | -
(R)-2,3-Dihydroxy-3-methylpentanoate hydro-lyase | H2O + (S)-3-methyl-2-oxovalerate <-> (2R,3R)-2,3-dihydroxy-3-methylpentanoate | intracellular | 4.2.1.9 | Flexsi_0728 | -
(R)-2,3-Dihydroxy-3-methylpentanoate:NADP+ oxidoreductase (isomerizing) | H(+) + (R)-3-hydroxy-3-methyl-2-oxopentanoate + NADPH <-> (2R,3R)-2,3-dihydroxy-3-methylpentanoate + NADP(+) | intracellular | 1.1.1.86 | Flexsi_0725 | -
(R)-2,3-Dihydroxy-3-methylbutanoate:NADP+ oxidoreductase (isomerizing) | H(+) + 3-hydroxy-3-methyl-2-oxobutanoate + NADPH <-> NADP(+) + 2,3-dihydroxy-3-methylbutanoate | intracellular | 1.1.1.86 | Flexsi_0725 | -
2,3-Dihydroxy-3-methylbutanoate hydro-lyase | 2,3-dihydroxy-3-methylbutanoate <-> H2O + 3-methyl-2-oxobutanoate | intracellular | 4.2.1.9 | Flexsi_0728 | -
acetyl-CoA:3-methyl-2-oxobutanoate C-acetyltransferase (thioester-hydrolysing, carboxymethyl-forming) | H2O + acetyl-CoA(4-) + 3-methyl-2-oxobutanoate <-> H(+) + CoA + (2S)-2-isopropylmalate(2-) | intracellular | 2.3.3.13, 4.1.3.12 | Flexsi_0719 or Flexsi_1121 | -
L-Valine:pyruvate aminotransferase | 3-methyl-2-oxobutanoate + L-alanine zwitterion <-> L-valine zwitterion + pyruvate | intracellular | 2.6.1.66 | Flexsi_0231 | -
pyruvate:2-oxobutanoate acetaldehydetransferase (decarboxylating) | H(+) + 2-oxobutanoate + pyruvate <-> (S)-2-hydroxy-2-ethyl-3-oxobutanoate + CO(2) | intracellular | 2.2.1.6, 4.1.3.18 | Flexsi_0726 or Flexsi_0727 | -
(S)-2-Aceto-2-hydroxybutanoate:NADP+ oxidoreductase (isomerizing) | (S)-2-hydroxy-2-ethyl-3-oxobutanoate <-> (R)-3-hydroxy-3-methyl-2-oxopentanoate | intracellular | 1.1.1.86, 5.4.99.3 | Flexsi_0725 | -
pyruvate:pyruvate acetaldehydetransferase (decarboxylating) | H(+) + 2 pyruvate <-> CO(2) + 2-acetyllactate | intracellular | 2.2.1.6, 4.1.3.18 | Flexsi_0726 or Flexsi_0727 | -
2-Acetolactate methylmutase | 3-hydroxy-3-methyl-2-oxobutanoate <-> 2-acetyllactate | intracellular | 1.1.1.86, 5.4.99.3 | Flexsi_0725 | -
R01652 | H(+) + (2S)-2-isopropyl-3-oxosuccinate(2-) <-> CO(2) + 4-methyl-2-oxopentanoate | intracellular | 1.1.1.85 | Flexsi_0750 | -
L-Valine:NAD+ oxidoreductase(deaminating) | H(+) + NADH(2-) + NH4(+) + 3-methyl-2-oxobutanoate <-> L-valine zwitterion + H2O + NAD(+) | intracellular | 1.4.1.23, 1.4.1.9 | Flexsi_0231 | -
L-Isoleucine:NAD+ oxidoreductase(deaminating) | H2O + L-isoleucine zwitterion + NAD(+) <-> H(+) + NADH(2-) + NH4(+) + (S)-3-methyl-2-oxovalerate | intracellular | 1.4.1.9 | Flexsi_0231 | -
L-threonine ammonia-lyase (2-oxobutanoate-forming) | NH4(+) + 2-oxobutanoate <-> L-threonine zwitterion | intracellular | 4.3.1.19 | Flexsi_1065 | -
(R)-2-Methylmalate hydro-lyase | H2O + citraconate(2-) <-> D-citramalate(2-) | intracellular | 4.2.1.35 | Flexsi_2330 or Flexsi_2331 | -

Genes: Flexsi_1065, Flexsi_0231, Flexsi_2330, Flexsi_2331, Flexsi_0750, Flexsi_0725, Flexsi_0719, Flexsi_1121, Flexsi_0728, Flexsi_0726, Flexsi_0727